One subsystem of AGORA2 Lysinibacillus sphaericus C3 41, a genome-scale metabolic model of Lysinibacillus sphaericus C3 41, version 2.01: 11 reactions and 19 genes.
Reactions are grouped by the subsystem they have in other AGORA2 strains.

- L-alanine + glyoxylate => Glycine + Pyruvate in the cytoplasm. Alanine glyoxylate aminotransferase (irreversible) (EC 2.6.1.44), encoded by g.1506.peg.1215 and unknown gene.
- L-alanine + H2O + NAD+ <=> H+ + NADH + Ammonium + Pyruvate in the cytoplasm. Alanine dehydrogenase (EC 1.4.1.1), encoded by g.1506.peg.3897.
- L-alanine <=> D-alanine in the cytoplasm. Alanine Racemase (EC 5.1.1.1), encoded by 444177.5.peg.4382.
- 2 D-alanine + ATP => ADP + D-Alanyl-D-alanine + H+ + phosphate in the cytoplasm. D-alanine--D-alanine ligase (EC 6.3.2.4), no gene assigned.
- N-acetyl-L-aspartate(2-) + H2O => Acetate + L-aspartate in the cytoplasm. N-Acetyl-L-Aspartate Amidohydrolase (EC 3.5.1.15), encoded by g.1506.peg.4234.
- L-aspartate + ATP + L-citrulline => AMP + N(omega)-(L-Arginino)succinate + H+ + Diphosphate in the cytoplasm. Argininosuccinate Synthase (EC 6.3.4.5), encoded by 444177.5.peg.3490.
- N(omega)-(L-Arginino)succinate <=> L-arginine + Fumarate in the cytoplasm. Argininosuccinate Lyase (EC 4.3.2.1), encoded by 444177.5.peg.3489 or 444177.5.peg.783.
- L-aspartate + ATP + L-glutamine + H2O => AMP + L-asparagine + L-glutamate + H+ + Diphosphate in the cytoplasm. Asparagine Synthase (Glutamine-Hydrolysing) (EC 6.3.5.4), encoded by 444177.5.peg.181 or 444177.5.peg.4302.
- L-asparagine + H2O => L-aspartate + Ammonium in the cytoplasm. L-Asparagine Amidohydrolase / Cyanoamino Acid Metabolism / Nitrogen Metabolism Ec:3.5.1.1 Ec:3.5.1.38, encoded by 444177.5.peg.2034.
- L-aspartate => Fumarate + Ammonium in the cytoplasm. L-aspartase (EC 4.3.1.1), encoded by 444177.5.peg.2551 or 444177.5.peg.4133.
- 2-Oxoglutarate + L-aspartate <=> L-glutamate + Oxaloacetate in the cytoplasm. Aspartate Transaminase (EC 2.6.1.1), encoded by 444177.5.peg.2191 or 444177.5.peg.2979 or 444177.5.peg.3127 or 444177.5.peg.3539 or 444177.5.peg.4548 or 444177.5.peg.4607 or 444177.5.peg.4813.

Subsystem: Alanine and aspartate metabolism